carve_LBmedium_Btheta (inestm28/BioinformaticsDissertation2022): Fatty Acid Metabolism
Organism: an organism or community that the file does not name
18 reactions and 2 genes.
The model file names no subsystems; reactions are grouped by the subsystem or pathway that their identifiers have in BiGG, VMH, KEGG or MetaCyc, so a group may be only a fragment of its pathway.

1. 2 4 dienoyl CoA reductase
   2 trans 4 cis decadienoyl CoA + H+ + Nicotinamide adenine dinucleotide phosphate - reduced -> Trans-Dec-2-enoyl-CoA + Nicotinamide adenine dinucleotide phosphate  (cytosol)
   Genes: WP_011108119.1

2. Linoleoyl-CoA hydrolase (18:2(9Z,12Z)), EC 3.1.2.2
   H2O + Linoleic coenzyme A -> Coenzyme A + H+ + Linoleic acid (all cis C18:2) n-6  (cytosol)

3. Fatty acid  CoA ligase  Phenyl heptanoate transport via vectoral Co A coupling
   ATP [cytosol] + Coenzyme A [cytosol] + H+ [periplasm] + 7 Phenylheptanoic acid [periplasm] -> AMP [cytosol] + H+ [cytosol] + Phenyl Heptanoyl CoA Phe C70CoA [cytosol] + Diphosphate [cytosol]

4. Acyl CoA dehydrogenase  Phenylheptanoyl CoA
   Flavin adenine dinucleotide oxidized + Phenyl Heptanoyl CoA Phe C70CoA + 2 H+ <-> Flavin adenine dinucleotide reduced + Phenyl hepta 2 enoyl CoA  (cytosol)
   Genes: WP_008763249.1

5. Fatty acid  CoA ligase  Phenyl octanoate transport via vectoral Co A coupling
   ATP [cytosol] + Coenzyme A [cytosol] + H+ [periplasm] + 8 Phenyloctanoic acid [periplasm] -> AMP [cytosol] + H+ [cytosol] + Phenyl Octanoyl CoA Phe C80CoA [cytosol] + Diphosphate [cytosol]

6. Acyl CoA dehydrogenase  Phenyloctanoyl CoA
   Flavin adenine dinucleotide oxidized + Phenyl Octanoyl CoA Phe C80CoA + 2 H+ <-> Flavin adenine dinucleotide reduced + Phenyl octa 2 enoyl CoA  (cytosol)
   Genes: WP_008763249.1

7. Fatty acid oxidation (tetradecanoate)
   ATP + 7 Coenzyme A + 6 Flavin adenine dinucleotide oxidized + 6 H2O + 6 Nicotinamide adenine dinucleotide + Tetradecanoate (n-C14:0) -> 7 Acetyl-CoA + AMP + 6 Flavin adenine dinucleotide reduced + 6 H+ + 6 Nicotinamide adenine dinucleotide - reduced + Diphosphate  (cytosol)

8. FAO10
   ATP + 9 Coenzyme A + 7 Flavin adenine dinucleotide oxidized + 8 H2O + 8 Nicotinamide adenine dinucleotide + Octadecenoate (n-C18:1) -> 9 Acetyl-CoA + AMP + 7 Flavin adenine dinucleotide reduced + 8 H+ + 8 Nicotinamide adenine dinucleotide - reduced + Diphosphate  (cytosol)

9. FAO11
   ATP + 8 Coenzyme A + 6 Flavin adenine dinucleotide oxidized + 7 H2O + Hexadecenoate (n-C16:1) + 7 Nicotinamide adenine dinucleotide -> 8 Acetyl-CoA + AMP + 6 Flavin adenine dinucleotide reduced + 7 H+ + 7 Nicotinamide adenine dinucleotide - reduced + Diphosphate  (cytosol)

10. Fatty acid oxidation (n-C16:0)
   ATP + 8 Coenzyme A + 7 Flavin adenine dinucleotide oxidized + 7 H2O + Hexadecanoate (n-C16:0) + 7 Nicotinamide adenine dinucleotide -> 8 Acetyl-CoA + AMP + 7 Flavin adenine dinucleotide reduced + 7 H+ + 7 Nicotinamide adenine dinucleotide - reduced + Diphosphate  (cytosol)

11. Fatty acid oxidation (octadecanoate)
   ATP + 9 Coenzyme A + 8 Flavin adenine dinucleotide oxidized + 8 H2O + 8 Nicotinamide adenine dinucleotide + Octadecanoate (n-C18:0) -> 9 Acetyl-CoA + AMP + 8 Flavin adenine dinucleotide reduced + 8 H+ + 8 Nicotinamide adenine dinucleotide - reduced + Diphosphate  (cytosol)

12. Fatty acid synthase  n C100, EC 2.3.1.85
   3 H+ + Malonyl CoA + 2 Nicotinamide adenine dinucleotide phosphate - reduced + Octanoate (n-C8:0) -> CO2 + Coenzyme A + Decanoate (n-C10:0) + H2O + 2 Nicotinamide adenine dinucleotide phosphate  (cytosol)

13. Fatty acid synthase  n C120, EC 2.3.1.85
   Decanoate (n-C10:0) + 3 H+ + Malonyl CoA + 2 Nicotinamide adenine dinucleotide phosphate - reduced -> CO2 + Coenzyme A + Dodecanoate (n-C12:0) + H2O + 2 Nicotinamide adenine dinucleotide phosphate  (cytosol)

14. Palmitoyl Coenzyme A Hydrolase
   H2O + Vaccenyl coenzyme A -> Coenzyme A + H+ + Vaccenic acid  (cytosol)

15. Acetyl CoA C acyltransferase  3 oxophenyloctanoyl CoA
   3 Oxophenyloctanoyl CoA + Coenzyme A -> Acetyl-CoA + Phenyl Hexanoyl CoA Phe C160CoA  (cytosol)

16. Acyl CoA dehydrogenase  Phenylhexanoyl CoA
   Flavin adenine dinucleotide oxidized + Phenyl Hexanoyl CoA Phe C160CoA + 2 H+ <-> Flavin adenine dinucleotide reduced + Phenyl hexa 2 enoyl CoA  (cytosol)
   Genes: WP_008763249.1

17. Acetyl CoA C acyltransferase  3 oxophenylheptanoyl CoA
   3 Oxophenylheptanoyl CoA + Coenzyme A -> Acetyl-CoA + Phenyl Pentanoyl CoA Phe C50CoA  (cytosol)

18. Acyl CoA dehydrogenase  Phenylpentanoyl CoA
   Flavin adenine dinucleotide oxidized + Phenyl Pentanoyl CoA Phe C50CoA + 2 H+ <-> Flavin adenine dinucleotide reduced + Phenyl pent 2 enoyl CoA  (cytosol)
   Genes: WP_008763249.1